Path2Models BMID000000141770: Fatty acid elongation
Organism: Thermobispora bispora (strain ATCC 19993 / DSM 43833 / CBS 139.67 / JCM 10125 / NBRC 14880 / R51)
19 reactions and 27 genes.
The model assigns no subsystems; reactions are grouped by the KEGG pathway of their KEGG reaction, so a group may be only a fragment of its pathway. Arrows are two-way because the pipeline did not curate directions.

- CoA + 3-oxohexanoyl-CoA <=> acetyl-CoA(4-) + butanoyl-CoA in the intracellular. butanoyl-CoA:acetyl-CoA C-butanoyltransferase (EC 2.3.1.155, 2.3.1.16, 2.3.1.9), encoded by Tbis_0433 or Tbis_0531 or Tbis_0917 or Tbis_1802 or Tbis_3121 or Tbis_2267.
- CoA + 3-oxooctanoyl-CoA <=> acetyl-CoA(4-) + hexanoyl-CoA in the intracellular. Hexanoyl-CoA:acetyl-CoA C-acyltransferase (EC 2.3.1.155, 2.3.1.16, 2.3.1.9), encoded by Tbis_2267.
- CoA + 3-oxodecanoyl-CoA <=> acetyl-CoA(4-) + octanoyl-CoA(4-) in the intracellular. Octanoyl-CoA:acetyl-CoA C-acyltransferase (EC 2.3.1.155, 2.3.1.16, 2.3.1.9), encoded by Tbis_2267.
- CoA + 3-oxolauroyl-CoA <=> acetyl-CoA(4-) + decanoyl-CoA in the intracellular. Decanoyl-CoA:acetyl-CoA C-acyltransferase (EC 2.3.1.155, 2.3.1.16, 2.3.1.9), encoded by Tbis_2267.
- CoA + 3-oxotetradecanoyl-CoA <=> acetyl-CoA(4-) + lauroyl-CoA(4-) in the intracellular. Lauroyl-CoA:acetyl-CoA C-acyltransferase (EC 2.3.1.155, 2.3.1.16, 2.3.1.9), encoded by Tbis_2267.
- CoA + 3-oxopalmitoyl-CoA(4-) <=> acetyl-CoA(4-) + myristoyl-CoA(4-) in the intracellular. myristoyl-CoA:acetylCoA C-myristoyltransferase (EC 2.3.1.155, 2.3.1.16, 2.3.1.9), encoded by Tbis_2267.
- H(+) + NADPH + trans-tetradec-2-enoyl-CoA <=> myristoyl-CoA(4-) + NADP(+) in the intracellular. trans-Tetradec-2-enoyl-CoA reductase (EC 1.3.1.38, 1.3.1.8), encoded by Tbis_2518 or Tbis_2699.
- H(+) + (E)-hexadec-2-enoyl-CoA + NADPH <=> NADP(+) + palmitoyl-CoA in the intracellular. hexadecanoyl-CoA:NADP+ trans-2-oxidoreductase (EC 1.3.1.38, 1.3.1.8), encoded by Tbis_2518 or Tbis_2699.
- H(+) + NADPH + trans-dodec-2-enoyl-CoA(4-) <=> lauroyl-CoA(4-) + NADP(+) in the intracellular. trans-Dodec-2-enoyl-CoA reductase (EC 1.3.1.38, 1.3.1.8), encoded by Tbis_2518 or Tbis_2699.
- H(+) + trans-dec-2-enoyl-CoA + NADPH <=> decanoyl-CoA + NADP(+) in the intracellular. trans-Dec-2-enoyl-CoA reductase (EC 1.3.1.38, 1.3.1.8), encoded by Tbis_2518 or Tbis_2699.
- H(+) + NADPH + trans-oct-2-enoyl-CoA <=> octanoyl-CoA(4-) + NADP(+) in the intracellular. trans-Oct-2-enoyl-CoA reductase (EC 1.3.1.38, 1.3.1.8), encoded by Tbis_2518 or Tbis_2699.
- H(+) + NADPH + trans-hex-2-enoyl-CoA <=> NADP(+) + hexanoyl-CoA in the intracellular. trans-Hex-2-enoyl-CoA reductase (EC 1.3.1.38, 1.3.1.8), encoded by Tbis_2518 or Tbis_2699.
- H2O + palmitoyl-CoA <=> H(+) + palmitate + CoA in the intracellular. Palmitoyl-CoA hydrolase (EC 3.1.2.2, 3.1.2.22), encoded by Tbis_2964 or Tbis_1305 or Tbis_1953 or Tbis_2432 or Tbis_2867.
- H2O + trans-hex-2-enoyl-CoA <=> (S)-3-hydroxyhexanoyl-CoA in the intracellular. (S)-Hydroxyhexanoyl-CoA hydro-lyase (EC 4.2.1.-, 4.2.1.17, 4.2.1.74), encoded by Tbis_0517 or Tbis_2090.
- H2O + trans-oct-2-enoyl-CoA <=> (S)-3-hydroxyoctanoyl-CoA in the intracellular. (S)-Hydroxyoctanoyl-CoA hydro-lyase (EC 4.2.1.17, 4.2.1.74), encoded by Tbis_0517 or Tbis_2090.
- H2O + trans-dec-2-enoyl-CoA <=> (S)-3-hydroxydecanoyl-CoA in the intracellular. (S)-Hydroxydecanoyl-CoA hydro-lyase (EC 4.2.1.17, 4.2.1.74), encoded by Tbis_0517 or Tbis_2090 or MetaCyc_GHSI_425_MONOMER or MetaCyc_GHSI_531_MONOMER or MetaCyc_GHSI_1984_MONOMER or MetaCyc_GHSI_2115_MONOMER or MetaCyc_GHSI_2146_MONOMER or MetaCyc_GHSI_2177_MONOMER or MetaCyc_GHSI_2901_MONOMER or MetaCyc_GHSI_3068_MONOMER or MetaCyc_GHSI_3261_MONOMER or MetaCyc_GHSI_3537_MONOMER or MetaCyc_GHSI_131_MONOMER or MetaCyc_GHSI_1637_MONOMER.
- H2O + trans-dodec-2-enoyl-CoA(4-) <=> (S)-3-hydroxylauroyl-CoA in the intracellular. (S)-3-Hydroxydodecanoyl-CoA hydro-lyase (EC 4.2.1.17, 4.2.1.74), encoded by Tbis_0517 or Tbis_2090.
- H2O + trans-tetradec-2-enoyl-CoA <=> (S)-3-hydroxytetradecanoyl-CoA in the intracellular. (S)-3-Hydroxytetradecanoyl-CoA hydro-lyase (EC 4.2.1.17, 4.2.1.74), encoded by Tbis_0517 or Tbis_2090.
- H2O + (E)-hexadec-2-enoyl-CoA <=> (S)-3-hydroxypalmitoyl-CoA in the intracellular. (S)-3-Hydroxyhexadecanoyl-CoA hydro-lyase (EC 4.2.1.17, 4.2.1.74), encoded by Tbis_0517 or Tbis_2090.

Genes: Tbis_0433, Tbis_0531, Tbis_0917, Tbis_1802, Tbis_3121, Tbis_2267, Tbis_0517, Tbis_2090, MetaCyc_GHSI_425_MONOMER, MetaCyc_GHSI_531_MONOMER, MetaCyc_GHSI_1984_MONOMER, MetaCyc_GHSI_2115_MONOMER, MetaCyc_GHSI_2146_MONOMER, MetaCyc_GHSI_2177_MONOMER, MetaCyc_GHSI_2901_MONOMER, MetaCyc_GHSI_3068_MONOMER, MetaCyc_GHSI_3261_MONOMER, MetaCyc_GHSI_3537_MONOMER, MetaCyc_GHSI_131_MONOMER, MetaCyc_GHSI_1637_MONOMER, Tbis_2964, Tbis_1305, Tbis_1953, Tbis_2432, Tbis_2867, Tbis_2518, Tbis_2699